One subsystem of Gut microbiome atlas model msp_1012, a genome-scale metabolic model of Intestinimonas massiliensis (metagenomic species pangenome msp_1012): 11 reactions.
The model file names no subsystems; reactions are grouped by the subsystem or pathway that their identifiers have in BiGG, VMH, KEGG or MetaCyc, so a group may be only a fragment of its pathway.

1. L-Leucine:2-oxoglutarate aminotransferase, EC 2.6.1.42, 2.6.1.6, 2.6.1.67
   2-Oxoglutarate + L-Leucine ⇌ L-Glutamate + 4MOP  (cytosol)

2. L-Valine:2-oxoglutarate aminotransferase, EC 2.6.1.42, 2.6.1.6
   2-Oxoglutarate + L-Valine ⇌ L-Glutamate + 3-Methyl-2-oxobutanoate  (cytosol)

3. L-Isoleucine:2-oxoglutarate aminotransferase, EC 2.6.1.42
   2-Oxoglutarate + L-Isoleucine ⇌ L-Glutamate + 3MOP  (cytosol)

4. (S)-3-methyl-2-oxopentanoate:ferredoxin oxidoreductase(decarboxylating, EC 1.2.7.7
   CoA + 3MOP + 2 Oxidizedferredoxin ⇌ CO2 + H+ + 2-Methylbutyryl-CoA + 2 Reducedferredoxin  (cytosol)

5. 3-methyl-2-oxobutanoate:ferredoxin oxidoreductase(decarboxylating, EC 1.2.7.7
   CoA + 3-Methyl-2-oxobutanoate + 2 Oxidizedferredoxin ⇌ CO2 + H+ + Isobutyryl-CoA + 2 Reducedferredoxin  (cytosol)

6. 4-methyl-2-oxopentanoate:ferredoxin oxidoreductase (decarboxylating, EC 1.2.7.7
   CoA + 4MOP + 2 Oxidizedferredoxin ⇌ CO2 + H+ + Isovaleryl-CoA + 2 Reducedferredoxin  (cytosol)

7. (S)-Methylmalonate semialdehyde:NAD+ oxidoreductase, EC 1.2.1.3
   H2O + NAD + 3-Oxo-2-methylpropanoate → NADH + 2 H+ + Methylmalonate  (cytosol)

8. 3-Hydroxyisopentyl-CoA hydro-lyase, EC 4.2.1.17
   3-Hydroxyisovaleryl-CoA → H2O + Dimethylacryloyl-CoA  (cytosol)

9. 3-Methylbutanoyl-CoA:(acceptor) 2,3-oxidoreductase, EC 1.3.99.3, 1.3.99.10
   FADH2 + Dimethylacryloyl-CoA → FAD + Isovaleryl-CoA  (cytosol)

10. (2S,3S)-3-Hydroxy-2-methylbutanoyl-CoA hydro-liase, EC 4.2.1.17
   2-methyl-3-hydroxy-butyryl-CoA ⇌ H2O + Tiglyl-CoA  (cytosol)

11. (S)-3-Hydroxyisobutyryl-CoA hydro-lyase, EC 4.2.1.17
   H2O + Methacrylyl-CoA ⇌ (S)-3-Hydroxyisobutyryl-CoA  (cytosol)

Subsystem: Valine, leucine and isoleucine degradation